Pathway: Metabolic pathways - Dendrobates tinctorius (dyeing poison frog) (part 9 of 12)
KEGG pathway dtc01100
Organism: Dendrobates tinctorius (dyeing poison frog) (Eukaryotes > Animals > Amphibians > Anura)
The steps and any description are KEGG's general ones. This genome's genes are matched to them by orthology.

Further reactions
- Androstenedione <=> 11beta-Hydroxyandrost-4-ene-3,17-dione. 2 Reduced adrenal ferredoxin + Androstenedione + Oxygen + 2 H+ <=> 11beta-Hydroxyandrost-4-ene-3,17-dione + 2 Oxidized adrenal ferredoxin + H2O (R02725, EC 1.14.15.4). Catalysed by steroid 11beta-monooxygenase: 141060323.
- Androstenedione <=> 5alpha-Androstane-3,17-dione. 5alpha-Androstane-3,17-dione + NADP+ <=> Androstenedione + NADPH + H+ (R10242, EC 1.3.1.22). Catalysed by 3-oxo-5-alpha-steroid 4-dehydrogenase 2: SRD5A2; 3-oxo-5-alpha-steroid 4-dehydrogenase 3 / polyprenol reductase: SRD5A3.
- 5alpha-Androstane-3,17-dione <=> Dihydrotestosterone. 5alpha-Androstane-3,17-dione + NADPH + H+ <=> Dihydrotestosterone + NADP+ (R13220, EC 1.1.1.64). Catalysed by testosterone 17beta-dehydrogenase (NADP+): HSD17B3.
- Androsterone <=> 5alpha-Androstane-3,17-dione. Androsterone + NAD+ <=> 5alpha-Androstane-3,17-dione + NADH + H+ (R02476, EC 1.1.1.239, 1.1.1.357, 1.1.1.50, 1.1.1.-). Catalysed by 3alpha-hydroxysteroid 3-dehydrogenase / chlordecone reductase: 141083281; 17beta-estradiol 17-dehydrogenase / all-trans-retinol dehydrogenase (NAD+) / 3alpha(17beta)-hydroxysteroid dehydrogenase (NAD+): 141091335; 11-cis-retinol dehydrogenase / 3alpha-hydroxysteroid dehydrogenase: RDH5.
- Androsterone <=> 5alpha-Androstane-3,17-dione. Androsterone + NADP+ <=> 5alpha-Androstane-3,17-dione + NADPH + H+ (R02477, EC 1.1.1.357, 1.1.1.50). Catalysed by 3alpha-hydroxysteroid 3-dehydrogenase / chlordecone reductase: 141083281.
- Androsterone <=> Androsterone glucuronide. Androsterone + UDP-glucuronate <=> Androsterone glucuronide + UDP (R02478, EC 2.4.1.17). Catalysed by glucuronosyltransferase: 141046704, 141091822, 141091824.
- Progesterone <=> 5beta-Pregnane-3,20-dione. 5beta-Pregnane-3,20-dione + Acceptor <=> Progesterone + Reduced acceptor (R02215, EC 1.3.99.6). Catalysed by 3-oxo-5-beta-steroid 4-dehydrogenase: 141083279.
- 5beta-Pregnane-3,20-dione <=> Pregnanolone. Pregnanolone + NAD+ <=> 5beta-Pregnane-3,20-dione + NADH + H+ (R04845, EC 1.1.1.50). Catalysed by 3alpha-hydroxysteroid 3-dehydrogenase / chlordecone reductase: 141083281.
- 5beta-Pregnane-3,20-dione <=> Pregnanolone. Pregnanolone + NADP+ <=> 5beta-Pregnane-3,20-dione + NADPH + H+ (R04846, EC 1.1.1.50). Catalysed by 3alpha-hydroxysteroid 3-dehydrogenase / chlordecone reductase: 141083281.
- Progesterone <=> 11beta-Hydroxyprogesterone. Progesterone + 2 Reduced ferredoxin + Oxygen + 2 H+ <=> 11beta-Hydroxyprogesterone + 2 Oxidized ferredoxin + H2O (R02218, EC 1.14.15.4). Catalysed by steroid 11beta-monooxygenase: 141060323.
- 11beta-Hydroxyprogesterone <=> Corticosterone. 11beta-Hydroxyprogesterone + [Reduced NADPH---hemoprotein reductase] + Oxygen <=> Corticosterone + [Oxidized NADPH---hemoprotein reductase] + H2O (R03849, EC 1.14.14.16). Catalysed by steroid 21-monooxygenase: CYP21A2.
- Progesterone <=> 5beta-Pregnane-3,20-dione. Progesterone + NADPH + H+ <=> 5beta-Pregnane-3,20-dione + NADP+ (R02219, EC 1.3.1.3). Catalysed by 3-oxo-5-beta-steroid 4-dehydrogenase: 141083279.
- Dehydroepiandrosterone <=> Dehydroepiandrosterone sulfate. Dehydroepiandrosterone sulfate + H2O <=> Dehydroepiandrosterone + Sulfate (R03404, EC 3.1.6.2). Catalysed by steryl-sulfatase: STS.
- Estrone <=> Estradiol-17beta. Estradiol-17beta + NAD+ <=> Estrone + NADH + H+ (R02352, EC 1.1.1.62). Catalysed by 17beta-estradiol 17-dehydrogenase: HSD17B1 (141086672); 17beta-estradiol 17-dehydrogenase / 3alpha(17beta)-hydroxysteroid dehydrogenase (NAD+): HSD17B2; 17beta-estradiol 17-dehydrogenase / all-trans-retinol dehydrogenase (NAD+) / 3alpha(17beta)-hydroxysteroid dehydrogenase (NAD+): 141091335; 17beta-estradiol 17-dehydrogenase / 3alpha(17beta)-hydroxysteroid dehydrogenase (NAD+) / 3-oxoacyl-[acyl-carrier protein] reductase alpha subunit: HSD17B8; 17beta-estradiol 17-dehydrogenase / 3beta-hydroxysteroid 3-dehydrogenase: HSD17B7.
- Estradiol-17beta <=> 19-Oxotestosterone. 19-Oxotestosterone + Oxygen + [Reduced NADPH---hemoprotein reductase] <=> Estradiol-17beta + Formate + [Oxidized NADPH---hemoprotein reductase] + H2O (R03087, EC 1.14.14.14). Catalysed by aromatase: CYP19A1.
- 19-Oxotestosterone <=> 19-Hydroxytestosterone. 19-Hydroxytestosterone + [Reduced NADPH---hemoprotein reductase] + Oxygen <=> 19-Oxotestosterone + [Oxidized NADPH---hemoprotein reductase] + 2 H2O (R04761, EC 1.14.14.14). Catalysed by aromatase: CYP19A1.
- 19-Hydroxytestosterone <=> Testosterone. Testosterone + [Reduced NADPH---hemoprotein reductase] + Oxygen <=> 19-Hydroxytestosterone + [Oxidized NADPH---hemoprotein reductase] + H2O (R02501, EC 1.14.14.14). Catalysed by aromatase: CYP19A1.
- Testosterone <=> Androstenediol. Testosterone + H+ + NADH <=> Androstenediol + NAD+ (R02499, EC 1.1.1.145, 5.3.3.1). Catalysed by 3beta-hydroxy-Delta5-steroid dehydrogenase / steroid Delta-isomerase: 141091417.
- Estriol <=> 16alpha-Hydroxyestrone. Estriol + NAD+ <=> 16alpha-Hydroxyestrone + NADH + H+ (R04681, EC 1.1.1.62). Catalysed by 17beta-estradiol 17-dehydrogenase: HSD17B1; 17beta-estradiol 17-dehydrogenase / 3alpha(17beta)-hydroxysteroid dehydrogenase (NAD+): HSD17B2; 17beta-estradiol 17-dehydrogenase / all-trans-retinol dehydrogenase (NAD+) / 3alpha(17beta)-hydroxysteroid dehydrogenase (NAD+): 141091335; 17beta-estradiol 17-dehydrogenase / 3alpha(17beta)-hydroxysteroid dehydrogenase (NAD+) / 3-oxoacyl-[acyl-carrier protein] reductase alpha subunit: HSD17B8; 17beta-estradiol 17-dehydrogenase / 3beta-hydroxysteroid 3-dehydrogenase: HSD17B7.
- Estriol <=> 16alpha-Hydroxyestrone. Estriol + NADP+ <=> 16alpha-Hydroxyestrone + NADPH + H+ (R04682, EC 1.1.1.62). Catalysed by 17beta-estradiol 17-dehydrogenase: HSD17B1; 17beta-estradiol 17-dehydrogenase / 3alpha(17beta)-hydroxysteroid dehydrogenase (NAD+): HSD17B2; 17beta-estradiol 17-dehydrogenase / all-trans-retinol dehydrogenase (NAD+) / 3alpha(17beta)-hydroxysteroid dehydrogenase (NAD+): 141091335; 17beta-estradiol 17-dehydrogenase / 3alpha(17beta)-hydroxysteroid dehydrogenase (NAD+) / 3-oxoacyl-[acyl-carrier protein] reductase alpha subunit: HSD17B8; 17beta-estradiol 17-dehydrogenase / 3beta-hydroxysteroid 3-dehydrogenase: HSD17B7.
- Estrone <=> Estradiol-17beta. Estradiol-17beta + NADP+ <=> Estrone + NADPH + H+ (R02353, EC 1.1.1.62). Catalysed by 17beta-estradiol 17-dehydrogenase: HSD17B1; 17beta-estradiol 17-dehydrogenase / 3alpha(17beta)-hydroxysteroid dehydrogenase (NAD+): HSD17B2; 17beta-estradiol 17-dehydrogenase / all-trans-retinol dehydrogenase (NAD+) / 3alpha(17beta)-hydroxysteroid dehydrogenase (NAD+): 141091335; 17beta-estradiol 17-dehydrogenase / 3alpha(17beta)-hydroxysteroid dehydrogenase (NAD+) / 3-oxoacyl-[acyl-carrier protein] reductase alpha subunit: HSD17B8; 17beta-estradiol 17-dehydrogenase / 3beta-hydroxysteroid 3-dehydrogenase: HSD17B7.
- Thymine <=> Thymidine. Thymidine + Orthophosphate <=> Thymine + 2-Deoxy-D-ribose 1-phosphate (R01570, EC 2.4.2.4). Catalysed by thymidine phosphorylase: TYMP (141092932).
- Thymidine <=> dTMP. ATP + Thymidine <=> ADP + dTMP (R01567, EC 2.7.1.21). Catalysed by thymidine kinase: TK1 (141072577), TK2 (141096398).
- dTMP <=> dTDP. dTDP + H2O <=> dTMP + Orthophosphate (R02092, EC 3.6.1.5). Catalysed by apyrase: ENTPD1, 141059895, 141059897, ENTPD3.
- dTDP <=> dTTP. dTTP + H2O <=> dTDP + Orthophosphate (R02095, EC 3.6.1.5). Catalysed by apyrase: ENTPD1, 141059895, 141059897, ENTPD3.
- dTTP <=> dTMP. dTTP + H2O <=> dTMP + Diphosphate (R11323, EC 3.6.1.9, 3.6.1.-). Catalysed by ectonucleotide pyrophosphatase/phosphodiesterase family member 1/3: ENPP3, ENPP1; putative bifunctional nucleoside triphosphate pyrophosphatase / methyltransferase: ASMTL.
- Thymidine <=> dTMP. dTMP + H2O <=> Thymidine + Orthophosphate (R01569, EC 3.1.3.5, 3.1.3.89). Catalysed by 5'-nucleotidase: 141049792, NT5M, NT5C1B, NT5C1A, 141100301; 5'-deoxynucleotidase: HDDC2; 5'-nucleotidase: NT5E.
- Thomsen-Friedenreich antigen <=> Sialyl T antigen. CMP-N-acetylneuraminate + Thomsen-Friedenreich antigen <=> CMP + Sialyl T antigen (R05913, EC 2.4.3.4). Catalysed by beta-galactoside alpha-2,3-sialyltransferase (sialyltransferase 4A): ST3GAL1 (141101335); beta-galactoside alpha-2,3-sialyltransferase (sialyltransferase 4B): ST3GAL2 (141077420).
- Sialyl T antigen <=> (Gal)1 (GalNAc)1 (Neu5Ac)2 (Ser/Thr)1. CMP-N-acetylneuraminate + Sialyl T antigen <=> CMP + G00027 (R05914, EC 2.4.3.3, 2.4.3.7). Catalysed by N-acetylgalactosaminide alpha-2,6-sialyltransferase (sialyltransferase 7C): ST6GALNAC3 (141048806); N-acetylgalactosaminide alpha-2,6-sialyltransferase (sialyltransferase 7D): ST6GALNAC4 (141101703); alpha-N-acetylgalactosaminide alpha-2,6-sialyltransferase (sialyltransferase 7A): ST6GALNAC1 (141075989); alpha-N-acetylgalactosaminide alpha-2,6-sialyltransferase (sialyltransferase 7B): 141058478, 141058479, ST6GALNAC2 (141075984).
- (GalNAc)1 (GlcNAc)1 (Ser/Thr)1 <=> (Gal)1 (GalNAc)1 (GlcNAc)1 (Ser/Thr)1. UDP-D-galactose + G00031 <=> UDP + G00032 (R07628, EC 2.4.1.-). Catalysed by beta-1,4-galactosyltransferase 5: B4GALT5.
- Biotin <=> Biotinyl-5'-AMP. ATP + Biotin <=> Diphosphate + Biotinyl-5'-AMP (R01074, EC 6.3.4.10, 6.3.4.11, 6.3.4.15, 6.3.4.9). Catalysed by biotin---protein ligase: HLCS (141097463).
- Biotinyl-5'-AMP <=> Holo-[carboxylase]. Biotinyl-5'-AMP + Apo-[carboxylase] <=> AMP + Holo-[carboxylase] (R05145, EC 6.3.4.10, 6.3.4.11, 6.3.4.15, 6.3.4.9). Catalysed by biotin---protein ligase: HLCS.
- HCO3- <=> CO2. HCO3- + H+ <=> CO2 + H2O (R10092, EC 4.2.1.1). Catalysed by carbonic anhydrase 2: 141053183; carbonic anhydrase 4: CA4 (141087688).
- Starch <=> alpha-D-Glucose. Starch + H2O <=> D-Glucose + Starch (R01790, EC 3.2.1.3). Catalysed by maltase-glucoamylase: SI.
- Starch <=> Dextrin. Starch <=> Dextrin + Maltose (R02112, EC 3.2.1.1). Catalysed by alpha-amylase: 141085984.
- Maltodextrin <=> Maltose. Maltodextrin + H2O <=> Maltose (R11262, EC 3.2.1.1). Catalysed by alpha-amylase: 141085984.
- Maltose <=> D-Glucose. Maltose + H2O <=> 2 D-Glucose (R00028, EC 3.2.1.20). Catalysed by maltase-glucoamylase: SI; lysosomal alpha-glucosidase: GAA, 141099955; neutral alpha-glucosidase C: GANC.
- 6-Pyruvoyltetrahydropterin <=> 6-Lactoyl-5,6,7,8-tetrahydropterin. 6-Lactoyl-5,6,7,8-tetrahydropterin + NADP+ <=> 6-Pyruvoyltetrahydropterin + NADPH + H+ (R04285, EC 1.1.1.184, 1.1.1.21). Catalysed by aldehyde reductase: AKR1B1; carbonyl reductase 1: 141097455.
- Tetrahydrobiopterin <=> Dihydrobiopterin. Dihydrobiopterin + NADH + H+ <=> Tetrahydrobiopterin + NAD+ (R01793, EC 1.5.1.34). Catalysed by dihydropteridine reductase: QDPR (141088502).
- 7,8-Dihydrobiopterin <=> Sepiapterin. 7,8-Dihydrobiopterin + NADP+ <=> Sepiapterin + NADPH + H+ (R02975, EC 1.1.1.184). Catalysed by carbonyl reductase 1: 141097455.
- Tetrahydrobiopterin <=> Dihydrobiopterin. Dihydrobiopterin + NADPH + H+ <=> Tetrahydrobiopterin + NADP+ (R01794, EC 1.5.1.34). Catalysed by dihydropteridine reductase: QDPR.
- Tetrahydrobiopterin <=> 4a-Hydroxytetrahydrobiopterin. L-Phenylalanine + Tetrahydrobiopterin + Oxygen <=> L-Tyrosine + 4a-Hydroxytetrahydrobiopterin (R07211, EC 1.14.16.1). Catalysed by phenylalanine-4-hydroxylase: PAH.
- 4a-Hydroxytetrahydrobiopterin <=> Dihydrobiopterin. 4a-Hydroxytetrahydrobiopterin <=> Dihydrobiopterin + H2O (R04734, EC 4.2.1.96). Catalysed by 4a-hydroxytetrahydrobiopterin dehydratase: PCBD2 (141087973), PCBD1 (141088714).
- Tetrahydrobiopterin <=> 4a-Hydroxytetrahydrobiopterin. L-Tyrosine + Tetrahydrobiopterin + Oxygen <=> 3,4-Dihydroxy-L-phenylalanine + 4a-Hydroxytetrahydrobiopterin (R07212, EC 1.14.16.2). Catalysed by tyrosine 3-monooxygenase: TH.
- Tetrahydrobiopterin <=> 4a-Hydroxytetrahydrobiopterin. L-Tryptophan + Tetrahydrobiopterin + Oxygen <=> 5-Hydroxy-L-tryptophan + 4a-Hydroxytetrahydrobiopterin (R07213, EC 1.14.16.4). Catalysed by tryptophan 5-monooxygenase: TPH2, TPH1.
- Tetrahydrobiopterin <=> 6-(1'-Hydroxy-2'-oxopropyl)-tetrahydropterin. Tetrahydrobiopterin + NADP+ <=> 6-(1'-Hydroxy-2'-oxopropyl)-tetrahydropterin + NADPH + H+ (R11764, EC 1.1.1.21). Catalysed by aldehyde reductase: AKR1B1.
- Tetrahydrobiopterin <=> 7,8-Dihydrobiopterin. Tetrahydrobiopterin + NADP+ <=> 7,8-Dihydrobiopterin + NADPH + H+ (R11765, EC 1.5.1.3). Catalysed by dihydrofolate reductase: 141083512, DHFR.
- Naringenin <=> Naringenin 7-O-beta-D-glucoside. Naringenin 7-O-beta-D-glucoside + H2O <=> Naringenin + beta-D-Glucose (R13081, EC 3.2.1.21). Catalysed by beta-glucosidase: 141075672; beta-glucosidase: 141088549.
- N-Acetylneuraminate <=> N-Acetyl-D-mannosamine. N-Acetylneuraminate <=> N-Acetyl-D-mannosamine + Pyruvate (R01811, EC 4.1.3.3). Catalysed by N-acetylneuraminate lyase: NPL (141085774), 141091773.
- Tyramine <=> 4-Hydroxyphenylacetaldehyde. Tyramine + H2O + Oxygen <=> 4-Hydroxyphenylacetaldehyde + Ammonia + Hydrogen peroxide (R02382, EC 1.4.3.21, 1.4.3.4). Catalysed by monoamine oxidase: 141080663; primary-amine oxidase: AOC3, 141075531.
- Very-long-chain acyl-CoA <=> Very-long-chain trans-2,3-dehydroacyl-CoA. Very-long-chain acyl-CoA + NADP+ <=> Very-long-chain trans-2,3-dehydroacyl-CoA + NADPH + H+ (R10828, EC 1.3.1.93). Catalysed by very-long-chain enoyl-CoA reductase: 141085835, TECR (141100324).
- 1,3-Diaminopropane <=> 3-Aminopropanal. 1,3-Diaminopropane + Oxygen + H2O <=> 3-Aminopropanal + Ammonia + Hydrogen peroxide (R03139, EC 1.4.3.21). Catalysed by primary-amine oxidase: AOC3, 141075531.
- (S)-4-Hydroxymandelonitrile <=> Dhurrin. Dhurrin + H2O <=> (S)-4-Hydroxymandelonitrile + beta-D-Glucose (R10035, EC 3.2.1.21). Catalysed by beta-glucosidase: 141075672; beta-glucosidase: 141088549.
- Sphinganine <=> Sphinganine 1-phosphate. ATP + Sphinganine <=> ADP + Sphinganine 1-phosphate (R02976, EC 2.7.1.91). Catalysed by sphingosine kinase: SPHK2, SPHK1.
- Sphinganine 1-phosphate <=> Ethanolamine phosphate. Sphinganine 1-phosphate <=> Ethanolamine phosphate + Hexadecanal (R02464, EC 4.1.2.27). Catalysed by sphinganine-1-phosphate aldolase: SGPL1.
- Ethanolamine phosphate <=> Acetaldehyde. Ethanolamine phosphate + H2O <=> Acetaldehyde + Ammonia + Orthophosphate (R00748, EC 4.2.3.2). Catalysed by ethanolamine-phosphate phospho-lyase: ETNPPL (141086168).
- Sphinganine <=> Dihydroceramide. Dihydroceramide + H2O <=> Fatty acid + Sphinganine (R06518, EC 3.5.1.23). Catalysed by dihydroceramidase: ACER3 (141051607); acid ceramidase: ASAH1; neutral ceramidase: ASAH2.
- Sphinganine <=> Sphinganine 1-phosphate. Sphinganine 1-phosphate + H2O <=> Sphinganine + Orthophosphate (R06520, EC 3.1.3.4). Catalysed by phospholipid phosphatase: PLPP3, PLPP2, PLPP1, 141075416; sphingosine-1-phosphate phosphatase 1: SGPP1 (141085467); sphingosine-1-phosphate phosphotase 2: SGPP2 (141095238).
- Phytosphingosine <=> Phytoceramide. Phytoceramide + H2O <=> Fatty acid + Phytosphingosine (R06528, EC 3.5.1.23). Catalysed by acid ceramidase: ASAH1; neutral ceramidase: ASAH2.
- N-Acylsphingosine <=> Ceramide 1-phosphate. ATP + N-Acylsphingosine <=> ADP + Ceramide 1-phosphate (R01495, EC 2.7.1.138). Catalysed by ceramide kinase: CERK (141087734), 141101651.
- N-Acylsphingosine <=> Sphingosine. Acyl-CoA + Sphingosine <=> CoA + N-Acylsphingosine (R01496, EC 2.3.1.291, 2.3.1.297, 2.3.1.298, 2.3.1.299). Catalysed by sphingoid base N-stearoyltransferase: CERS1; sphingoid base N-palmitoyltransferase: CERS6, CERS5; very-long-chain ceramide synthase: CERS2; very-long-chain ceramide synthase / ultra-long-chain ceramide synthase: CERS3.
- Sphingosine <=> Psychosine. UDP-alpha-D-galactose + Sphingosine <=> UDP + Psychosine (R01928, EC 2.4.1.47). Catalysed by ceramide galactosyltransferase: UGT8.
- Sphingosine <=> Sphingosine 1-phosphate. Sphingosine 1-phosphate + H2O <=> Sphingosine + Orthophosphate (R06521, EC 3.1.3.4). Catalysed by phospholipid phosphatase: PLPP3, PLPP2, PLPP1, 141075416; sphingosine-1-phosphate phosphatase 1: SGPP1; sphingosine-1-phosphate phosphotase 2: SGPP2.
- Sphingosine <=> Psychosine. Psychosine + H2O <=> D-Galactose + Sphingosine (R13179, EC 3.2.1.46). Catalysed by galactosylceramidase: GALC (141092202).
- N-Acylsphingosine <=> Glucosylceramide. Glucosylceramide + H2O <=> D-Glucose + N-Acylsphingosine (R01498, EC 3.2.1.45). Catalysed by glucosylceramidase: GBA1 (141055687); non-lysosomal glucosylceramidase: GBA2 (141075437).
- N-Acylsphingosine <=> Sphingomyelin. Sphingomyelin + H2O <=> N-Acylsphingosine + Choline phosphate (R02541, EC 3.1.4.12). Catalysed by sphingomyelin phosphodiesterase: SMPD1 (141076482); sphingomyelin phosphodiesterase 4: SMPD4 (141076351); ectonucleotide pyrophosphatase/phosphodiesterase family member 7: 141047625, ENPP7 (141099962).
- N-Acylsphingosine <=> Galactosylceramide. Galactosylceramide + H2O <=> D-Galactose + N-Acylsphingosine (R03617, EC 3.2.1.46). Catalysed by galactosylceramidase: GALC.
- Galactosylceramide <=> GM4. Galactosylceramide + N-Acetylneuraminate <=> GM4 + H2O (R04018, EC 3.2.1.18). Catalysed by sialidase-1: NEU1 (141051783).
- Galactosylceramide <=> Sulfatide. Sulfatide + H2O <=> Galactosylceramide + Sulfate (R04856, EC 3.1.6.8). Catalysed by arylsulfatase A: ARSA (141092937).
- N-Acylsphingosine <=> Ceramide 1-phosphate. Ceramide 1-phosphate + H2O <=> N-Acylsphingosine + Orthophosphate (R06522, EC 3.1.3.4). Catalysed by phospholipid phosphatase: PLPP3, PLPP2, PLPP1, 141075416; sphingosine-1-phosphate phosphatase 1: SGPP1; sphingosine-1-phosphate phosphotase 2: SGPP2.
- N-Acylsphingosine <=> Sphingomyelin. N-Acylsphingosine + Phosphatidylcholine <=> Sphingomyelin + 1,2-Diacyl-sn-glycerol (R08969, EC 2.7.8.27). Catalysed by sphingomyelin synthase / ceramide phosphoethanolamine synthase / phosphatidylethanolamine phospholipase C: SGMS1 (141051322), SGMS2 (141086178).
- S-(Hydroxymethyl)glutathione <=> S-Formylglutathione. S-(Hydroxymethyl)glutathione + NAD+ <=> S-Formylglutathione + NADH + H+ (R06983, EC 1.1.1.284). Catalysed by S-(hydroxymethyl)glutathione dehydrogenase / alcohol dehydrogenase: 141100931.
- S-Formylglutathione <=> Formate. S-Formylglutathione + H2O <=> Formate + Glutathione (R00527, EC 3.1.2.12). Catalysed by S-formylglutathione hydrolase: ESD (141094443).
- (GlcNAc)2 (Man)5 (Asn)1 <=> (GlcNAc)3 (Man)5 (Asn)1. UDP-N-acetyl-D-glucosamine + G00012 <=> UDP + G00013 (R05983, EC 2.4.1.101). Catalysed by alpha-1,3-mannosyl-glycoprotein beta-1,2-N-acetylglucosaminyltransferase: MGAT1 (141073826).
- (GalNAc)2 (GlcA)1 (S)2 <=> DWA-2. G12336 + H2O <=> DWA-2 + N-Acetylgalactosamine 4-sulfate (R07825, EC 3.2.1.35). Catalysed by hyaluronoglucosaminidase: HYAL2, 141075474, 141075475, SPAM1, HYAL4.
- Molybdoenzyme molybdenum cofactor <=> Thio-molybdenum cofactor. Molybdoenzyme molybdenum cofactor + L-Cysteine + Reduced acceptor + H+ <=> Thio-molybdenum cofactor + L-Alanine + H2O + Acceptor (R11583, EC 2.8.1.9). Catalysed by molybdenum cofactor sulfurtransferase: MOCOS (141099731).
- Dopamine <=> 3,4-Dihydroxyphenylacetaldehyde. Dopamine + H2O + Oxygen <=> 3,4-Dihydroxyphenylacetaldehyde + Ammonia + Hydrogen peroxide (R04300, EC 1.4.3.21, 1.4.3.4). Catalysed by monoamine oxidase: 141080663; primary-amine oxidase: AOC3, 141075531.
- Dopamine <=> 3-Methoxytyramine. S-Adenosyl-L-methionine + Dopamine <=> S-Adenosyl-L-homocysteine + 3-Methoxytyramine (R04301, EC 2.1.1.6). Catalysed by catechol O-methyltransferase: 141069482.
- 3-Methoxytyramine <=> 3-Methoxy-4-hydroxyphenylacetaldehyde. 3-Methoxytyramine + H2O + Oxygen <=> 3-Methoxy-4-hydroxyphenylacetaldehyde + Hydrogen peroxide + Ammonia (R04890, EC 1.4.3.4). Catalysed by monoamine oxidase: 141080663.
- Homovanillate <=> 3,4-Dihydroxyphenylacetate. S-Adenosyl-L-methionine + 3,4-Dihydroxyphenylacetate <=> S-Adenosyl-L-homocysteine + Homovanillate (R03304, EC 2.1.1.6). Catalysed by catechol O-methyltransferase: 141069482.
- gamma-L-Glutamyl-L-cysteine <=> 5-Oxoproline + L-Cysteine (R02743, EC 4.3.2.9). Catalysed by gamma-glutamylcyclotransferase: GGCT (141084398).
- 5-Oxoproline <=> L-Glutamate. ATP + 5-Oxoproline + 2 H2O <=> ADP + Orthophosphate + L-Glutamate (R00251, EC 3.5.2.9). Catalysed by 5-oxoprolinase (ATP-hydrolysing): OPLAH (141058845).
- Propanoate <=> Propanoyl-CoA. ATP + Propanoate + CoA <=> AMP + Diphosphate + Propanoyl-CoA (R00925, EC 6.2.1.1, 6.2.1.17). Catalysed by acetyl-CoA synthetase: 141053838, ACSS1, ACSS2; propionyl-CoA synthetase: ACSS3 (141060662).
- D-Tagatose 6-phosphate <=> D-Tagatose 1,6-bisphosphate. D-Tagatose 6-phosphate + ATP <=> D-Tagatose 1,6-bisphosphate + ADP (R03236, EC 2.7.1.11). Catalysed by 6-phosphofructokinase 1: 141049869, PFKM, PFKP.
- D-Tagatose 6-phosphate <=> D-Tagatose 1,6-bisphosphate. CTP + D-Tagatose 6-phosphate <=> CDP + D-Tagatose 1,6-bisphosphate (R03237, EC 2.7.1.11). Catalysed by 6-phosphofructokinase 1: 141049869, PFKM, PFKP.
- D-Tagatose 6-phosphate <=> D-Tagatose 1,6-bisphosphate. UTP + D-Tagatose 6-phosphate <=> UDP + D-Tagatose 1,6-bisphosphate (R03238, EC 2.7.1.11). Catalysed by 6-phosphofructokinase 1: 141049869, PFKM, PFKP.
- D-Tagatose 6-phosphate <=> D-Tagatose 1,6-bisphosphate. ITP + D-Tagatose 6-phosphate <=> IDP + D-Tagatose 1,6-bisphosphate (R03239, EC 2.7.1.11). Catalysed by 6-phosphofructokinase 1: 141049869, PFKM, PFKP.
- D-myo-Inositol 1,4,5-trisphosphate <=> 1D-myo-Inositol 1,4-bisphosphate. D-myo-Inositol 1,4,5-trisphosphate + H2O <=> 1D-myo-Inositol 1,4-bisphosphate + Orthophosphate (R03394, EC 3.1.3.56). Catalysed by inositol polyphosphate 5-phosphatase INPP5A: INPP5A; inositol polyphosphate 5-phosphatase INPP5J/K: INPP5J, INPP5K.
- 1D-myo-Inositol 1,4-bisphosphate <=> myo-Inositol 4-phosphate. 1D-myo-Inositol 1,4-bisphosphate + H2O <=> myo-Inositol 4-phosphate + Orthophosphate (R03393, EC 3.1.3.57). Catalysed by inositol polyphosphate 1-phosphatase: INPP1.
- myo-Inositol 4-phosphate <=> myo-Inositol. myo-Inositol 4-phosphate + H2O <=> myo-Inositol + Orthophosphate (R01186, EC 3.1.3.25). Catalysed by myo-inositol-1(or 4)-monophosphatase: IMPA1, IMPA2.
- D-myo-Inositol 1,4,5-trisphosphate <=> 1D-myo-Inositol 1,3,4,5-tetrakisphosphate. 1D-myo-Inositol 1,3,4,5-tetrakisphosphate + H2O <=> D-myo-Inositol 1,4,5-trisphosphate + Orthophosphate (R03434, EC 3.1.3.62). Catalysed by multiple inositol-polyphosphate phosphatase / 2,3-bisphosphoglycerate 3-phosphatase: MINPP1.
- 1D-myo-Inositol 1,3,4,5-tetrakisphosphate <=> 1D-myo-Inositol 1,3,4-trisphosphate. ATP + 1D-myo-Inositol 1,3,4-trisphosphate <=> ADP + 1D-myo-Inositol 1,3,4,5-tetrakisphosphate (R03428, EC 2.7.1.159). Catalysed by inositol-1,3,4-trisphosphate 5/6-kinase / inositol-tetrakisphosphate 1-kinase: 141051925, ITPK1.
- D-myo-Inositol 1,4,5-trisphosphate <=> 1D-myo-Inositol 1,4,5,6-tetrakisphosphate. ATP + D-myo-Inositol 1,4,5-trisphosphate <=> ADP + 1D-myo-Inositol 1,4,5,6-tetrakisphosphate (R05800, EC 2.7.1.151). Catalysed by inositol-polyphosphate multikinase: IPMK.
- 1D-myo-Inositol 1,4,5,6-tetrakisphosphate <=> 1D-myo-Inositol 1,3,4,5,6-pentakisphosphate. ATP + 1D-myo-Inositol 1,4,5,6-tetrakisphosphate <=> ADP + 1D-myo-Inositol 1,3,4,5,6-pentakisphosphate (R05801, EC 2.7.1.151). Catalysed by inositol-polyphosphate multikinase: IPMK.
- Putrescine <=> 4-Aminobutyraldehyde. Putrescine + Oxygen + H2O <=> 4-Aminobutyraldehyde + Ammonia + Hydrogen peroxide (R01151, EC 1.4.3.22). Catalysed by diamine oxidase: AOC1.
- 4-Aminobutyraldehyde <=> 4-Aminobutanoate. 4-Aminobutyraldehyde + NADP+ + H2O <=> 4-Aminobutanoate + NADPH + H+ (R01986, EC 1.2.1.3). Catalysed by aldehyde dehydrogenase (NAD+): 141078926, 141079180, ALDH16A1, ALDH3A2; aldehyde dehydrogenase family 9 member A1: ALDH9A1; aldehyde dehydrogenase family 7 member A1: ALDH7A1.
- 4-Aminobutyraldehyde <=> 4-Aminobutanoate. 4-Aminobutyraldehyde + NAD+ + H2O <=> 4-Aminobutanoate + NADH + H+ (R02549, EC 1.2.1.3). Catalysed by aldehyde dehydrogenase (NAD+): 141078926, 141079180, ALDH16A1, ALDH3A2; aldehyde dehydrogenase family 9 member A1: ALDH9A1; aldehyde dehydrogenase family 7 member A1: ALDH7A1.
- N-Methylputrescine <=> 1-Methylpyrrolinium. N-Methylputrescine + Oxygen + H+ <=> 1-Methylpyrrolinium + Hydrogen peroxide + Ammonia (R04027, EC 1.4.3.21). Catalysed by primary-amine oxidase: AOC3, 141075531.
- Putrescine <=> N-Acetylputrescine. Acetyl-CoA + Putrescine <=> CoA + N-Acetylputrescine (R01154, EC 2.3.1.57). Catalysed by diamine N-acetyltransferase: SAT2 (141078049), 141078054, SAT1 (141080550).
- Spermidine <=> Spermine. S-Adenosylmethioninamine + Spermidine <=> 5'-Methylthioadenosine + Spermine (R02869, EC 2.5.1.22). Catalysed by spermine synthase: SMS (141080557).
- 5-Hydroxy-L-tryptophan <=> 5-Hydroxy-N-formylkynurenine. 5-Hydroxy-L-tryptophan + Oxygen <=> 5-Hydroxy-N-formylkynurenine (R02702, EC 1.13.11.52). Catalysed by indoleamine 2,3-dioxygenase: IDO2.
- 5-Hydroxy-N-formylkynurenine <=> 5-Hydroxykynurenine. 5-Hydroxy-N-formylkynurenine + H2O <=> 5-Hydroxykynurenine + Formate (R04911, EC 3.5.1.9). Catalysed by arylformamidase: AFMID.
- L-Noradrenaline <=> 3,4-Dihydroxymandelaldehyde. L-Noradrenaline + H2O + Oxygen <=> 3,4-Dihydroxymandelaldehyde + Ammonia + Hydrogen peroxide (R02532, EC 1.4.3.4). Catalysed by monoamine oxidase: 141080663.
- 3,4-Dihydroxymandelaldehyde <=> L-Adrenaline. L-Adrenaline + H2O + Oxygen <=> 3,4-Dihydroxymandelaldehyde + Methylamine + Hydrogen peroxide (R02919, EC 1.4.3.4). Catalysed by monoamine oxidase: 141080663.
- L-Adrenaline <=> L-Metanephrine. S-Adenosyl-L-methionine + L-Adrenaline <=> S-Adenosyl-L-homocysteine + L-Metanephrine (R02920, EC 2.1.1.6). Catalysed by catechol O-methyltransferase: 141069482.
- L-Metanephrine <=> 3-Methoxy-4-hydroxyphenylglycolaldehyde. L-Metanephrine + H2O + Oxygen <=> 3-Methoxy-4-hydroxyphenylglycolaldehyde + Hydrogen peroxide + Methylamine (R04894, EC 1.4.3.4). Catalysed by monoamine oxidase: 141080663.
- 3,4-Dihydroxymandelaldehyde <=> 3,4-Dihydroxyphenylethyleneglycol. 3,4-Dihydroxyphenylethyleneglycol + NAD+ <=> 3,4-Dihydroxymandelaldehyde + NADH + H+ (R04880, EC 1.1.1.1). Catalysed by S-(hydroxymethyl)glutathione dehydrogenase / alcohol dehydrogenase: 141100931; alcohol dehydrogenase 1/7: 141100816, 141100823, 141100851.
- 3,4-Dihydroxyphenylethyleneglycol <=> 3-Methoxy-4-hydroxyphenylethyleneglycol. S-Adenosyl-L-methionine + 3,4-Dihydroxyphenylethyleneglycol <=> S-Adenosyl-L-homocysteine + 3-Methoxy-4-hydroxyphenylethyleneglycol (R04881, EC 2.1.1.6). Catalysed by catechol O-methyltransferase: 141069482.
- 3,4-Dihydroxymandelate <=> 3-Methoxy-4-hydroxymandelate. S-Adenosyl-L-methionine + 3,4-Dihydroxymandelate <=> S-Adenosyl-L-homocysteine + 3-Methoxy-4-hydroxymandelate (R04887, EC 2.1.1.6). Catalysed by catechol O-methyltransferase: 141069482.
- L-Noradrenaline <=> L-Normetanephrine. S-Adenosyl-L-methionine + L-Noradrenaline <=> S-Adenosyl-L-homocysteine + L-Normetanephrine (R02534, EC 2.1.1.6). Catalysed by catechol O-methyltransferase: 141069482.
- L-Normetanephrine <=> 3-Methoxy-4-hydroxyphenylglycolaldehyde. L-Normetanephrine + H2O + Oxygen <=> 3-Methoxy-4-hydroxyphenylglycolaldehyde + Ammonia + Hydrogen peroxide (R04893, EC 1.4.3.4). Catalysed by monoamine oxidase: 141080663.
- L-Glutamate 5-semialdehyde <=> L-Glutamate. L-Glutamate 5-semialdehyde + NAD+ + H2O <=> L-Glutamate + NADH + H+ (R00245, EC 1.2.1.88). Catalysed by 1-pyrroline-5-carboxylate dehydrogenase: ALDH4A1.
- 3'-Phosphoadenylyl sulfate <=> Adenylyl sulfate. 3'-Phosphoadenylyl sulfate + H2O <=> Adenylyl sulfate + Orthophosphate (R00508, EC 3.1.3.7). Catalysed by 3'(2'), 5'-bisphosphate nucleotidase: BPNT1 (141060526); Golgi-resident PAP phosphatase: BPNT2 (141096996).
- D-Galactose <=> Galactitol. D-Galactose + NADH + H+ <=> Galactitol + NAD+ (R01093, EC 1.1.1.21). Catalysed by aldehyde reductase: AKR1B1.
- D-Galactose <=> Galactitol. D-Galactose + NADPH + H+ <=> Galactitol + NADP+ (R01095, EC 1.1.1.21). Catalysed by aldehyde reductase: AKR1B1.
- UDP-alpha-D-galactose <=> Lactose. UDP-alpha-D-galactose + D-Glucose <=> UDP + Lactose (R00503, EC 2.4.1.22). Catalysed by beta-1,4-galactosyltransferase 1: 141048801, B4GALT1, 141100155; beta-1,4-galactosyltransferase 2: B4GALT2.
- Lactose <=> alpha-D-Glucose + D-Galactose. Lactose + H2O <=> alpha-D-Glucose + D-Galactose (R01678, EC 3.2.1.108). Catalysed by lactase-phlorizin hydrolase: 141049280.
- Raffinose <=> Sucrose. Raffinose + H2O <=> D-Galactose + Sucrose (R01103, EC 3.2.1.22). Catalysed by alpha-galactosidase: GLA (141069320).
- Melibiose <=> D-Glucose. Melibiose + H2O <=> D-Galactose + D-Glucose (R01101, EC 3.2.1.22). Catalysed by alpha-galactosidase: GLA.
- D-Gal alpha 1->6D-Gal alpha 1->6D-Glucose <=> D-Galactose. D-Gal alpha 1->6D-Gal alpha 1->6D-Glucose + H2O <=> D-Galactose + Melibiose (R05549, EC 3.2.1.22). Catalysed by alpha-galactosidase: GLA.
- Raffinose <=> Stachyose. Stachyose + H2O <=> Raffinose + D-Galactose (R03634, EC 3.2.1.22). Catalysed by alpha-galactosidase: GLA.
- 1-Alkyl-2-acylglycerol <=> 1-Alkyl-2-acylglycerophosphoethanolamine. CDP-ethanolamine + 1-Alkyl-2-acylglycerol <=> CMP + 1-Alkyl-2-acylglycerophosphoethanolamine (R06364, EC 2.7.8.1). Catalysed by ethanolaminephosphotransferase: SELENOI, 141096881; choline/ethanolamine phosphotransferase: 141073698.
- sn-Glycerol 3-phosphate <=> Glycerone phosphate. sn-Glycerol 3-phosphate + NAD+ <=> Glycerone phosphate + NADH + H+ (R00842, EC 1.1.1.8). Catalysed by glycerol-3-phosphate dehydrogenase (NAD+): GPD1 (141049564), GPD1L (141084176).
- sn-Glycerol 3-phosphate <=> Glycerol. ATP + Glycerol <=> ADP + sn-Glycerol 3-phosphate (R00847, EC 2.7.1.30). Catalysed by glycerol kinase: GK (141053657).
- sn-Glycerol 3-phosphate <=> Glycerone phosphate. sn-Glycerol 3-phosphate + FAD <=> Glycerone phosphate + FADH2 (R00848, EC 1.1.5.3). Catalysed by glycerol-3-phosphate dehydrogenase: GPD2 (141049330).
- Acylglycerone phosphate <=> O-Alkylglycerone phosphate. Acylglycerone phosphate + Long-chain alcohol <=> O-Alkylglycerone phosphate + Long-chain acid anion (R04311, EC 2.5.1.26). Catalysed by alkyldihydroxyacetonephosphate synthase: AGPS (141091742).
- 1-Alkyl-2-acetyl-sn-glycerol <=> 2-Acetyl-1-alkyl-sn-glycero-3-phosphocholine. CDP-choline + 1-Alkyl-2-acetyl-sn-glycerol <=> CMP + 2-Acetyl-1-alkyl-sn-glycero-3-phosphocholine (R04321, EC 2.7.8.2). Catalysed by diacylglycerol cholinephosphotransferase: CHPT1; choline/ethanolamine phosphotransferase: 141073698.
- 2-Acetyl-1-alkyl-sn-glycero-3-phosphocholine <=> 1-Organyl-2-lyso-sn-glycero-3-phosphocholine. Acetyl-CoA + 1-Organyl-2-lyso-sn-glycero-3-phosphocholine <=> CoA + 2-Acetyl-1-alkyl-sn-glycero-3-phosphocholine (R03437, EC 2.3.1.67). Catalysed by lysophosphatidylcholine acyltransferase / lyso-PAF acetyltransferase: LPCAT1 (141075544), LPCAT2 (141095594); lysophospholipid acyltransferase: LPCAT4 (141078211).
- 1-Organyl-2-lyso-sn-glycero-3-phosphocholine <=> 1-Radyl-2-acyl-sn-glycero-3-phosphocholine. Acyl-CoA + 1-Organyl-2-lyso-sn-glycero-3-phosphocholine <=> CoA + 1-Radyl-2-acyl-sn-glycero-3-phosphocholine (R03438, EC 2.3.1.23). Catalysed by lysophosphatidylcholine acyltransferase / lyso-PAF acetyltransferase: LPCAT1, LPCAT2.
